Biosynthesis of cofactors - Streptococcus periodonticum
KEGG pathway spei01240
Organism: Streptococcus periodonticum (Prokaryotes > Bacteria > Bacilli > Streptococcus)
Genes are placed on KEGG's reference pathway by orthology. The organism may not use every step.
Class: Pathway map

## Pyrimidine ribonucleotide biosynthesis, UMP => UDP/UTP,CDP/CTP (module M00052, complete in this genome)
1) UMP <=> UDP. ATP + UMP <=> ADP + UDP (R00158, EC 2.7.4.22). Catalysed by uridylate kinase: EHW89_02595.
2) UDP <=> UTP. ATP + UDP <=> ADP + UTP (R00156, EC 2.7.4.6). Catalysed by nucleoside-diphosphate kinase: EHW89_03800.
3) UTP => CTP. ATP + UTP + Ammonia <=> ADP + Orthophosphate + CTP (R00571, EC 6.3.4.2). Catalysed by CTP synthase: EHW89_07330. Alternatively: ATP + UTP + L-Glutamine + H2O <=> ADP + Orthophosphate + CTP + L-Glutamate (R00573, EC 6.3.4.2). Catalysed by CTP synthase: EHW89_07330.
4) CTP <=> CDP. ATP + CDP <=> ADP + CTP (R00570, EC 2.7.4.6). Catalysed by nucleoside-diphosphate kinase: EHW89_03800.

## Coenzyme A biosynthesis, pantothenate => CoA (module M00120, complete in this genome)
1) Pantothenate => D-4'-Phosphopantothenate. ATP + Pantothenate <=> ADP + D-4'-Phosphopantothenate (R03018, EC 2.7.1.33). Catalysed by type I pantothenate kinase: EHW89_04870.
2) D-4'-Phosphopantothenate => (R)-4'-Phosphopantothenoyl-L-cysteine. CTP + D-4'-Phosphopantothenate + L-Cysteine <=> CMP + Diphosphate + (R)-4'-Phosphopantothenoyl-L-cysteine (R04231, EC 6.3.2.5). Catalysed by phosphopantothenate---cysteine ligase (CTP): EHW89_05145.
3) (R)-4'-Phosphopantothenoyl-L-cysteine => Pantetheine 4'-phosphate. (R)-4'-Phosphopantothenoyl-L-cysteine <=> Pantetheine 4'-phosphate + CO2 (R03269, EC 4.1.1.36). Catalysed by phosphopantothenoylcysteine decarboxylase: coaC (EHW89_05150).
4) Pantetheine 4'-phosphate => Dephospho-CoA. ATP + Pantetheine 4'-phosphate <=> Diphosphate + Dephospho-CoA (R03035, EC 2.7.7.3). Catalysed by pantetheine-phosphate adenylyltransferase: coaD (EHW89_02085).
5) Dephospho-CoA => CoA. ATP + Dephospho-CoA <=> ADP + CoA (R00130, EC 2.7.1.24). Catalysed by dephospho-CoA kinase: EHW89_04010.

## Adenine ribonucleotide biosynthesis, IMP => ADP,ATP (module M00049, complete in this genome)
1) IMP => N6-(1,2-Dicarboxyethyl)-AMP. GTP + IMP + L-Aspartate <=> GDP + Orthophosphate + N6-(1,2-Dicarboxyethyl)-AMP (R01135, EC 6.3.4.4). Catalysed by adenylosuccinate synthase: EHW89_08195.
2) N6-(1,2-Dicarboxyethyl)-AMP => AMP. N6-(1,2-Dicarboxyethyl)-AMP <=> Fumarate + AMP (R01083, EC 4.3.2.2). Catalysed by adenylosuccinate lyase: purB (EHW89_00310).
3) AMP => ADP. ATP + AMP <=> 2 ADP (R00127, EC 2.7.4.3). Catalysed by adenylate kinase: EHW89_08320.
4) ADP => ATP. ATP + NDP <=> ADP + Nucleoside triphosphate (R00331, EC 2.7.4.6). Catalysed by nucleoside-diphosphate kinase: EHW89_03800.

## C1-unit interconversion, prokaryotes (module M00140, complete in this genome)
1) Tetrahydrofolate => 5,10-Methylenetetrahydrofolate. 5,10-Methylenetetrahydrofolate + Glycine + H2O <=> Tetrahydrofolate + L-Serine (R00945, EC 2.1.2.1). Catalysed by glycine hydroxymethyltransferase: EHW89_04350.
2) 5,10-Methylenetetrahydrofolate <=> 5,10-Methenyltetrahydrofolate. 5,10-Methylenetetrahydrofolate + NADP+ <=> 5,10-Methenyltetrahydrofolate + NADPH (R01220, EC 1.5.1.5). Catalysed by methylenetetrahydrofolate dehydrogenase (NADP+) / methenyltetrahydrofolate cyclohydrolase: EHW89_06595.
3) 5,10-Methenyltetrahydrofolate <=> 10-Formyltetrahydrofolate. 5,10-Methenyltetrahydrofolate + H2O <=> 10-Formyltetrahydrofolate + H+ (R01655, EC 3.5.4.9). Catalysed by methylenetetrahydrofolate dehydrogenase (NADP+) / methenyltetrahydrofolate cyclohydrolase: EHW89_06595.
4) 10-Formyltetrahydrofolate => Tetrahydrofolate. Tetrahydrofolate + Formate + ATP <=> ADP + Orthophosphate + 10-Formyltetrahydrofolate (R00943, EC 6.3.4.3). Catalysed by formate--tetrahydrofolate ligase: EHW89_05140.

## De novo pyrimidine biosynthesis, glutamine (+ PRPP) => UMP (module M00051, partly present)
1) L-Glutamine => Carbamoyl phosphate. 2 ATP + L-Glutamine + HCO3- + H2O <=> 2 ADP + Orthophosphate + L-Glutamate + Carbamoyl phosphate (R00575, EC 6.3.5.5). Catalysed by carbamoyl-phosphate synthase large subunit: EHW89_03840; carbamoyl-phosphate synthase small subunit: EHW89_03835.
2) Carbamoyl phosphate => N-Carbamoyl-L-aspartate. Carbamoyl phosphate + L-Aspartate <=> Orthophosphate + N-Carbamoyl-L-aspartate (R01397, EC 2.1.3.2). Catalysed by aspartate carbamoyltransferase catalytic subunit: EHW89_03830.
3) N-Carbamoyl-L-aspartate => (S)-Dihydroorotate. (S)-Dihydroorotate + H2O <=> N-Carbamoyl-L-aspartate (R01993, EC 3.5.2.3). Catalysed by dihydroorotase: EHW89_04075.
4) (S)-Dihydroorotate => Orotate. (S)-Dihydroorotate + Fumarate <=> Orotate + Succinate (R01867, EC 1.3.98.1). Catalysed by dihydroorotate dehydrogenase (fumarate): EHW89_07920. Alternatively: (S)-Dihydroorotate + NAD+ <=> Orotate + H+ + NADH (R01869, EC 1.3.1.14). Catalysed by dihydroorotate dehydrogenase electron transfer subunit: EHW89_03875; dihydroorotate dehydrogenase (NAD+) catalytic subunit: EHW89_03880.
5) Orotate + 5-Phospho-alpha-D-ribose 1-diphosphate => Orotidine 5'-phosphate. Orotidine 5'-phosphate + Diphosphate <=> Orotate + 5-Phospho-alpha-D-ribose 1-diphosphate (R01870, EC 2.4.2.10). Catalysed by orotate phosphoribosyltransferase: EHW89_03895.
6) Orotidine 5'-phosphate => UMP. Orotidine 5'-phosphate <=> UMP + CO2 (R00965, EC 4.1.1.23). Catalysed by orotidine-5'-phosphate decarboxylase: EHW89_03885.

## Pimeloyl-ACP biosynthesis, BioC-BioH pathway, malonyl-ACP => pimeloyl-ACP (module M00572, partly present)
1) Malonyl-[acyl-carrier protein] => Malonyl-[acp] methyl ester. Reaction R09543. No gene is listed for this step.
2) Malonyl-[acp] methyl ester => 3-Ketoglutaryl-[acp] methyl ester. Malonyl-[acp] methyl ester + Malonyl-[acyl-carrier protein] <=> 3-Ketoglutaryl-[acp] methyl ester + CO2 + Acyl-carrier protein (R10115, EC 2.3.1.179). Catalysed by 3-oxoacyl-[acyl-carrier-protein] synthase II: fabF (EHW89_01410).
3) 3-Ketoglutaryl-[acp] methyl ester => 3-Hydroxyglutaryl-[acp] methyl ester. 3-Ketoglutaryl-[acp] methyl ester + NADPH + H+ <=> 3-Hydroxyglutaryl-[acp] methyl ester + NADP+ (R10116, EC 1.1.1.100). Catalysed by 3-oxoacyl-[acyl-carrier protein] reductase: fabG (EHW89_01405), EHW89_02495.
4) 3-Hydroxyglutaryl-[acp] methyl ester => Enoylglutaryl-[acp] methyl ester. 3-Hydroxyglutaryl-[acp] methyl ester <=> Enoylglutaryl-[acp] methyl ester + H2O (R10117, EC 4.2.1.59). Catalysed by 3-hydroxyacyl-[acyl-carrier-protein] dehydratase: fabZ (EHW89_01420).
5) Enoylglutaryl-[acp] methyl ester => Glutaryl-[acp] methyl ester. Reaction R10118. No gene is listed for this step.
6) Glutaryl-[acp] methyl ester => 3-Ketopimeloyl-[acp] methyl ester. Glutaryl-[acp] methyl ester + Malonyl-[acyl-carrier protein] <=> 3-Ketopimeloyl-[acp] methyl ester + CO2 + Acyl-carrier protein (R10119, EC 2.3.1.179). Catalysed by 3-oxoacyl-[acyl-carrier-protein] synthase II: fabF.
7) 3-Ketopimeloyl-[acp] methyl ester => 3-Hydroxypimeloyl-[acp] methyl ester. 3-Ketopimeloyl-[acp] methyl ester + NADPH + H+ <=> 3-Hydroxypimeloyl-[acp] methyl ester + NADP+ (R10120, EC 1.1.1.100). Catalysed by 3-oxoacyl-[acyl-carrier protein] reductase: fabG, EHW89_02495.
8) 3-Hydroxypimeloyl-[acp] methyl ester => Enoylpimeloyl-[acp] methyl ester. 3-Hydroxypimeloyl-[acp] methyl ester <=> Enoylpimeloyl-[acp] methyl ester + H2O (R10121, EC 4.2.1.59). Catalysed by 3-hydroxyacyl-[acyl-carrier-protein] dehydratase: fabZ.
9) Enoylpimeloyl-[acp] methyl ester => Pimeloyl-[acyl-carrier protein] methyl ester. Reaction R10122. No gene is listed for this step.
10) Pimeloyl-[acyl-carrier protein] methyl ester => Pimeloyl-[acyl-carrier protein]. Reaction R09725. No gene is listed for this step.

## Further reactions
* L-Glutamate => L-Glutamyl-tRNA(Glu). tRNA(Glu) + L-Glutamate + ATP <=> L-Glutamyl-tRNA(Glu) + Diphosphate + AMP (R05578, EC 6.1.1.24). Catalysed by nondiscriminating glutamyl-tRNA synthetase: EHW89_00960.
* 5-Amino-6-(5'-phospho-D-ribitylamino)uracil => 5-Amino-6-(1-D-ribitylamino)uracil. 5-Amino-6-(5'-phospho-D-ribitylamino)uracil + H2O <=> 5-Amino-6-(1-D-ribitylamino)uracil + Orthophosphate (R07280, EC 3.1.3.104). Catalysed by 5-amino-6-(5-phospho-D-ribitylamino)uracil phosphatase: EHW89_01470.
* Riboflavin => FMN. ATP + Riboflavin <=> ADP + FMN (R00549, EC 2.7.1.26). Catalysed by riboflavin kinase / FMN adenylyltransferase: EHW89_05280.
* FMN => FAD. ATP + FMN <=> Diphosphate + FAD (R00161, EC 2.7.7.2). Catalysed by riboflavin kinase / FMN adenylyltransferase: EHW89_05280.
* Adenylyl-[sulfur-carrier protein] => Thiocarboxy-[sulfur-carrier protein]. [Enzyme]-S-sulfanylcysteine + Adenylyl-[sulfur-carrier protein] + Reduced acceptor <=> AMP + Thiocarboxy-[sulfur-carrier protein] + [Enzyme]-cysteine + Acceptor (R07461, EC 2.8.1.4). Catalysed by tRNA uracil 4-sulfurtransferase: thiI (EHW89_03585).
* Nicotinate D-ribonucleotide => Deamino-NAD+. ATP + Nicotinate D-ribonucleotide <=> Diphosphate + Deamino-NAD+ (R03005, EC 2.7.7.18). Catalysed by nicotinate-nucleotide adenylyltransferase: EHW89_07125.
* Deamino-NAD+ => NAD+. ATP + Deamino-NAD+ + Ammonia <=> AMP + Diphosphate + NAD+ (R00189, EC 6.3.1.5). Catalysed by NAD+ synthase: EHW89_01820.
* D-Fructose 6-phosphate => D-Mannose 6-phosphate. D-Mannose 6-phosphate <=> D-Fructose 6-phosphate (R00772, EC 5.3.1.8). Catalysed by mannose-6-phosphate isomerase: manA (EHW89_07240).
* Dihydropteroate => Dihydrofolate. ATP + Dihydropteroate + L-Glutamate <=> ADP + Orthophosphate + Dihydrofolate (R02237, EC 6.3.2.12, 6.3.2.17). Catalysed by dihydrofolate synthase / folylpolyglutamate synthase: EHW89_01145, EHW89_08720.
* Dihydrofolate <=> Tetrahydrofolate. Tetrahydrofolate + NAD+ <=> Dihydrofolate + NADH + H+ (R00936, EC 1.5.1.3). Catalysed by dihydrofolate reductase: EHW89_03705.
* Dihydrofolate <=> Tetrahydrofolate. Tetrahydrofolate + NADP+ <=> Dihydrofolate + NADPH + H+ (R00939, EC 1.5.1.3). Catalysed by dihydrofolate reductase: EHW89_03705.
* D-Glucose 1-phosphate => UDP-glucose. UTP + D-Glucose 1-phosphate <=> Diphosphate + UDP-glucose (R00289, EC 2.7.7.9). Catalysed by UTP--glucose-1-phosphate uridylyltransferase: galU (EHW89_08010).
* 2-Dehydropantoate => (R)-Pantoate. (R)-Pantoate + NADP+ <=> 2-Dehydropantoate + NADPH + H+ (R02472, EC 1.1.1.169). Catalysed by 2-dehydropantoate 2-reductase: EHW89_04130.
* Thiamine => Thiamin diphosphate. ATP + Thiamine <=> AMP + Thiamin diphosphate (R00619, EC 2.7.6.2). Catalysed by thiamine pyrophosphokinase: EHW89_08095.
* L-Valine <=> 3-Methyl-2-oxobutanoic acid. L-Valine + 2-Oxoglutarate <=> 3-Methyl-2-oxobutanoic acid + L-Glutamate (R01214, EC 2.6.1.42). Catalysed by branched-chain amino acid aminotransferase: EHW89_04685.
* NAD+ => NADP+. ATP + NAD+ <=> ADP + NADP+ (R00104, EC 2.7.1.23). Catalysed by NAD+ kinase: EHW89_05185.
* Dihydrofolate <=> Folate. Dihydrofolate + NAD+ <=> Folate + NADH + H+ (R02235, EC 1.5.1.3). Catalysed by dihydrofolate reductase: EHW89_03705.
* Folate => Tetrahydrofolate. Tetrahydrofolate + 2 NAD+ <=> Folate + 2 NADH + 2 H+ (R00937, EC 1.5.1.3). Catalysed by dihydrofolate reductase: EHW89_03705.
* Tetrahydrofolate <=> THF-L-glutamate. ATP + Tetrahydrofolate + L-Glutamate <=> ADP + Orthophosphate + THF-L-glutamate (R00942, EC 6.3.2.17). Catalysed by dihydrofolate synthase / folylpolyglutamate synthase: EHW89_01145, EHW89_08720.
* Folate => Tetrahydrofolate. Tetrahydrofolate + 2 NADP+ <=> Folate + 2 NADPH + 2 H+ (R00940, EC 1.5.1.3). Catalysed by dihydrofolate reductase: EHW89_03705.
* Dihydrofolate <=> Folate. Dihydrofolate + NADP+ <=> Folate + NADPH + H+ (R02236, EC 1.5.1.3). Catalysed by dihydrofolate reductase: EHW89_03705.
* Enzyme N6-(dihydrolipoyl)lysine <=> Enzyme N6-(lipoyl)lysine. Enzyme N6-(dihydrolipoyl)lysine + NAD+ <=> Enzyme N6-(lipoyl)lysine + NADH + H+ (R07618, EC 1.8.1.4). Catalysed by dihydrolipoyl dehydrogenase: lpdA (EHW89_04515).
* Pyridoxal <=> Pyridoxal phosphate. ATP + Pyridoxal <=> ADP + Pyridoxal phosphate (R00174, EC 2.7.1.35). Catalysed by pyridoxine kinase: EHW89_07355.
* L-Methionine => S-Adenosyl-L-methionine. Orthophosphate + Diphosphate + S-Adenosyl-L-methionine <=> ATP + L-Methionine + H2O (R00177, EC 2.5.1.6). Catalysed by S-adenosylmethionine synthetase: EHW89_04080, EHW89_05725.
* Nicotinate => Nicotinate D-ribonucleotide. Nicotinate D-ribonucleotide + Diphosphate + ADP + Orthophosphate <=> Nicotinate + 5-Phospho-alpha-D-ribose 1-diphosphate + ATP + H2O + H+ (R01724, EC 6.3.4.21). Catalysed by nicotinate phosphoribosyltransferase: EHW89_01815.
* Pyridoxine <=> Pyridoxine phosphate. ATP + Pyridoxine <=> ADP + Pyridoxine phosphate (R01909, EC 2.7.1.35). Catalysed by pyridoxine kinase: EHW89_07355.
* L-Cysteine => [Enzyme]-S-sulfanylcysteine. [Enzyme]-cysteine + L-Cysteine <=> [Enzyme]-S-sulfanylcysteine + L-Alanine (R07460, EC 2.8.1.7). Catalysed by cysteine desulfurase: EHW89_03580, EHW89_05205.
* Octanoic acid => [Lipoyl-carrier protein E2]-N6-octanoyl-L-lysine. ATP + Octanoic acid + Lipoyl-carrier protein E2 <=> [Lipoyl-carrier protein E2]-N6-octanoyl-L-lysine + AMP + Diphosphate (R12429, EC 6.3.1.20). Catalysed by lipoate---protein ligase: EHW89_04510.
* 7,8-Dihydrobiopterin => Tetrahydrobiopterin. Tetrahydrobiopterin + NADP+ <=> 7,8-Dihydrobiopterin + NADPH + H+ (R11765, EC 1.5.1.3). Catalysed by dihydrofolate reductase: EHW89_03705.
* THF-polyglutamate <=> THF-polyglutamate. ATP + THF-polyglutamate(n) + L-Glutamate <=> ADP + Orthophosphate + THF-polyglutamate(n+1) (R04241, EC 6.3.2.17). Catalysed by dihydrofolate synthase / folylpolyglutamate synthase: EHW89_01145, EHW89_08720.

## Modules complete in this genome
* Adenine ribonucleotide biosynthesis, IMP => ADP,ATP (M00049)
* Pyrimidine ribonucleotide biosynthesis, UMP => UDP/UTP,CDP/CTP (M00052)
* C1-unit interconversion, prokaryotes (M00140)
* Coenzyme A biosynthesis, pantothenate => CoA (M00120)
